Exchange and demand reactions in an organism or community that the file does not name
Subsystem of F. saccharivorans H1 (complicatedZ/CGP), a genome-scale metabolic model of an organism or community that the file does not name. It holds 70 reactions.

Boundary reactions, extracellular, both ways: H+; Nitrite; Pb; Salicin; Cd2+; GLUM; D-Fructose; Cu2+; D-Mannitol; Cys-Gly; NH3; Ni2+; Maltose; K+; Phosphate; Zn2+; Sucrose; Dulcose; Spermidine; Carnitine; Xylose; N-Acetyl-D-glucosamine; Gly-Cys; Ursin; Putrescine; Riboflavin; Sorbitol; Glycine; Na+; D-Mannose; Fe2+; BET; Mn2+; Hg2+; D-Glucose; TRHL; BIOT; Choline; Uracil; L-Cystine; Ala-Ala; H2O; Mg; fe3; O2; Methanol; CO2; Enterobactin; Fe-enterochlin; Galactose; Cbl; Glycerol-3-phosphate; L-Glutamate; Ca2+; L-Leucine; chromate; L-Isoleucine; L-Aspartate; L-Alanine; XAN; D-Alanine; Cytosine; Co2+; Vitamin B12; L-Valine; GSH; Calomide.
Boundary reactions, cytosol, leaves the system: Biomass; glycogen(n-1); 5'-Deoxyadenosine.